filtered-Reactions.tbl (DriesClose/Validation-PaRMMoSaHN): thiamine diphosphate biosynthesis III (Staphylococcus)
Organism: an organism or community that the file does not name
4 reactions and 1 gene.

- ATP + Thiamin => H+ + TPP + AMP in the cytosol. ATP:thiamine diphosphotransferase (EC 2.7.6.2), no gene assigned. KEGG R00619; MetaNetX MNXR104886.
- TPP + ATP => ADP + Thiamin triphosphate in the cytosol. ATP:thiamine-diphosphate phosphotransferase (EC 2.7.6.2), no gene assigned. KEGG R00616; MetaNetX MNXR104888.
- 4-Methyl-5--2-phosphoethyl-thiazole + 4-Amino-2-methyl-5-diphosphomethylpyrimidine => PPi + Thiamine phosphate in the cytosol. 2-methyl-4-amino-5-hydroxymethylpyrimidine-diphosphate:4-methyl-5-(2-phosphoethyl)-thiazole 2-methyl-4-aminopyridine-5-methenyltransferase (EC 2.5.1.3), encoded by MAHDIM_07205. KEGG R03223; MetaNetX MNXR104908.
- H+ + 4-Amino-2-methyl-5-diphosphomethylpyrimidine + 2-(2-Carboxy-4-methylthiazol-5-yl)ethyl phosphate => PPi + CO2 + Thiamine phosphate in the cytosol. thiamine-phosphate diphosphorylase (EC 2.5.1.3), encoded by MAHDIM_07205.